R_bromii_L263 (cumbof/muODE): 2'-deoxy-alpha-D-ribose 1-phosphate degradation
Organism: an organism or community that the file does not name
3 reactions and 1 gene.

- Ribose 1-phosphate <=> ribose-5-phosphate in the cytosol. D-Ribose 1,5-phosphomutase (EC 5.4.2.2), encoded by NZ_DS480311_1_42.
- NAD + CoA + Butanal <=> H+ + NADH + Butyryl-CoA in the cytosol. butanal:NAD+ oxidoreductase (CoA-acylating) (EC 1.2.1.57), no gene assigned.
- Ribose 1-phosphate <=> alpha-D-Ribose 5-phosphate in the cytosol. D-Ribose 1,5-phosphomutase (EC 5.4.2.2), encoded by NZ_DS480311_1_42.